AGORA2 Staphylococcus aureus M2: Nucleotide interconversion
Organism: Staphylococcus aureus M2
62 reactions and 31 genes.

- 2,3-cyclic UMP(1-) + H2O → 3-UMP(2-) + H+ in the cytosol. 2,3-Cyclic UMP 3-nucleotidohydrolase (EC 3.1.4.16), encoded by C679_RS0102340 or C679_RS0113725. MetaNetX MNXR34.
- 2,3-Cyclic CMP + H2O → 3-cmp + H+ in the cytosol. 2,3-Cyclic CMP 3-nucleotidohydrolase (EC 3.1.4.16), encoded by C679_RS0113725 or C679_RS0102340. MetaNetX MNXR35.
- 2,3-Cyclic AMP + H2O → 3-AMP(2-) + H+ in the cytosol. 2,3-Cyclic AMP 3-nucleotidohydrolase (EC 3.1.4.16), encoded by C679_RS0102340 or C679_RS0113725. MetaNetX MNXR36.
- 2,3-Cyclic GMP + H2O → 3-GMP + H+ in the cytosol. 2,3-Cyclic GMP 3-nucleotidohydrolase (EC 3.1.4.16), encoded by C679_RS0102340 or C679_RS0113725. MetaNetX MNXR37.
- AMP + ATP ⇌ 2 ADP in the cytosol. Adenylate Kinase (EC 2.7.4.3), encoded by 1233245.3.2376_17.peg. Rhea 12976; KEGG R00127; MetaNetX MNXR95450.
- AMP + triphosphate(5-) ⇌ ADP + Diphosphate in the cytosol. adenylate kinase (Inorganic triphosphate) (EC 2.7.4.3), encoded by C679_RS0113075. MetaNetX MNXR480.
- AMP + GTP ⇌ ADP + GDP in the cytosol. Adentylate Kinase (GTP) (EC 2.7.4.10, 2.7.4.4), encoded by 1233245.3.2376_17.peg. MetaNetX MNXR95452.
- ATP → 3,5-cyclic AMP(1-) + Diphosphate in the cytosol. Adenylate Cyclase (EC 4.6.1.1), encoded by C679_RS0102230 or C679_RS0102230. Rhea 15392; KEGG R00089; MetaNetX MNXR95444.
- ADPribose + H2O → AMP + 2 H+ + alpha-D-Ribose 5-phosphate in the cytosol. ADPribose Diphosphatase (EC 3.6.1.13), encoded by C679_RS0110630. MetaNetX MNXR95480.
- H2O + adenosine 3,5-bismonophosphate(4-) → AMP + phosphate in the cytosol. 3, 5-Bisphosphate Nucleotidase (EC 3.1.3.7, 3.1.3.97), no gene assigned. Rhea 10043; KEGG R00188; MetaNetX MNXR96321.
- ATP + Cytidine → ADP + CMP + H+ in the cytosol. ATPcytidine 5-Phosphotransferase (EC 2.7.1.213, 2.7.1.48), encoded by C679_RS0111355. Rhea 24677; KEGG R00513; MetaNetX MNXR97041.
- Cytidine + GTP → CMP + GDP + H+ in the cytosol. cytidine kinase (GTP) (EC 2.7.1.213, 2.7.1.48), encoded by C679_RS0111355. Rhea 28165; KEGG R00517; MetaNetX MNXR97042.
- ATP + CMP ⇌ ADP + CDP in the cytosol. Cytidylate Kinase (CMP) (EC 2.7.4.14, 2.7.4.25), encoded by C679_RS0100935. Rhea 11603; KEGG R00512; MetaNetX MNXR97047.
- AMP + CTP ⇌ ADP + CDP in the cytosol. adenylate kinase (CTP), encoded by 1233245.3.2376_17.peg.
- ATP + CDP ⇌ ADP + CTP in the cytosol. Nucleoside-Diphosphate Kinase (ATP:CDP) (EC 2.7.4.6), encoded by C679_RS0100995. Rhea 25240; KEGG R00570; MetaNetX MNXR101936.
- CTP + Reduced thioredoxin → dCTP + H2O + Oxidized thioredoxin in the cytosol. ribonucleoside-triphosphate reductase (CTP) (EC 1.17.4.2), encoded by C679_RS0106835 or C679_RS0105905. KEGG R02022; MetaNetX MNXR104076.
- AMP + dCTP ⇌ ADP + dCDP in the cytosol. adenylate kinase (dCTP), encoded by 1233245.3.2376_17.peg.
- ATP + dCMP ⇌ ADP + dCDP in the cytosol. Cytidylate Kinase (dCMP) (EC 2.7.4.13, 2.7.4.14, 2.7.4.25), encoded by C679_RS0100935. Rhea 25097; KEGG R01665; MetaNetX MNXR97053.
- ATP + dCDP ⇌ ADP + dCTP in the cytosol. Nucleoside-Diphosphate Kinase (ATP:dCDP) (EC 2.7.4.6), encoded by C679_RS0100995. Rhea 27681; KEGG R02326; MetaNetX MNXR101939.
- CDP + Reduced thioredoxin → dCDP + H2O + Oxidized thioredoxin in the cytosol. Ribonucleoside-Diphosphate Reductase (CDP) (EC 1.17.4.1), encoded by C679_RS0103910 and C679_RS0103905 and C679_RS0103915. KEGG R02024; MetaNetX MNXR104064.
- ATP + 2-deoxyadenosine → ADP + dAMP(2-) + H+ in the cytosol. Deoxyadenosine Kinase (EC 2.7.1.145, 2.7.1.74, 2.7.1.76), encoded by (C679_RS0108970 or C679_RS0108975) and (C679_RS0108975 or C679_RS0108970). Rhea 23455; KEGG R02089; MetaNetX MNXR97079.
- ATP + dAMP(2-) ⇌ ADP + dADP in the cytosol. ATP:AMP Phosphotransferase Ec:2.7.4.11, encoded by C679_RS0113075. MetaNetX MNXR68634.
- AMP + dATP ⇌ ADP + dADP in the cytosol. adenylate kinase (dATP), encoded by 1233245.3.2376_17.peg.
- dATP + GMP ⇌ dADP + GDP in the cytosol. guanylate kinase (GMPdATP) (EC 2.7.4.8), encoded by C679_RS0102960. MetaNetX MNXR69139.
- ATP + dADP ⇌ ADP + dATP in the cytosol. Nucleoside-Diphosphate Kinase (ATP:dADP) (EC 2.7.4.6), encoded by C679_RS0100995. Rhea 27677; KEGG R01137; MetaNetX MNXR101940.
- ATP + Deoxyuridine → ADP + dUMP + H+ in the cytosol. Deoxyuridine Kinase (ATP:Deoxyuridine) (EC 2.7.1.145, 2.7.1.21), encoded by C679_RS0107475. Rhea 28209; KEGG R02099; MetaNetX MNXR97817.
- dUMP + 5,10-Methylenetetrahydrofolate → 7,8-Dihydrofolate + dTMP in the cytosol. Thymidylate Synthase (EC 2.1.1.45), encoded by 1233245.3.215_20.peg or 1233245.3.2187_20.peg. KEGG R02101; MetaNetX MNXR104889.
- ATP + dTMP → ADP + dTDP in the cytosol. DTMP Kinase (EC 2.7.4.12, 2.7.4.13, 2.7.4.9), encoded by C679_RS0107910. Rhea 13520; KEGG R02094; MetaNetX MNXR97804.
- AMP + dTTP ⇌ ADP + dTDP in the cytosol. adenylate kinase (dTTP), encoded by 1233245.3.2376_17.peg.
- ATP + dTDP ⇌ ADP + dTTP in the cytosol. Nucleoside-Diphosphate Kinase (ATP:dTDP) (EC 2.7.4.6), encoded by C679_RS0100995. Rhea 27685; KEGG R02093; MetaNetX MNXR101937.
- Deoxyuridine + phosphate ⇌ 2-Deoxy-D-ribose 1-phosphate + uracil in the cytosol. Deoxyuridine Phosphorylase (EC 2.4.2.1, 2.4.2.2, 2.4.2.3, 2.4.2.4), encoded by (C679_RS0104740 or C679_RS0107930) or C679_RS0107570. Rhea 22827; KEGG R02484; MetaNetX MNXR97818.
- Guanosine + H2O → Guanine + D-ribose in the cytosol. Guanosine ribohydrolase (EC 3.2.2.1), encoded by C679_RS0112090. MetaNetX MNXR69180.
- H2O + Inosine → Hypoxanthine + D-ribose in the cytosol. Inosine hydrolase (EC 3.2.2.8), encoded by C679_RS0112090. MetaNetX MNXR69281.
- ATP + GDP ⇌ ADP + GTP in the cytosol. Nucleoside-Diphosphate Kinase (ATP:GDP) (EC 2.7.4.6), encoded by C679_RS0100995. Rhea 27689; KEGG R00330; MetaNetX MNXR96119.
- ATP + UDP ⇌ ADP + UTP in the cytosol. Nucleoside-Diphosphate Kinase (ATP:UDP) (EC 2.7.4.6), encoded by 1233245.3.175_16.peg. Rhea 25101; KEGG R00156; MetaNetX MNXR101935.
- ATP + Ammonium + UTP → ADP + CTP + 2 H+ + phosphate in the cytosol. CTP Synthase (NH3) (EC 6.3.4.2), encoded by C679_RS0107520. Rhea 16600; KEGG R00571; MetaNetX MNXR96944.
- Cytidine + UTP → CMP + H+ + UDP in the cytosol. UTPcytidine 5-phosphotransferase (EC 2.7.1.48), encoded by C679_RS0111355. MetaNetX MNXR73672.
- Reduced thioredoxin + UTP → dUTP + H2O + Oxidized thioredoxin in the cytosol. ribonucleoside-triphosphate reductase (UTP) (EC 1.17.4.2), encoded by C679_RS0105905 or C679_RS0106835. KEGG R02023; MetaNetX MNXR104079.
- AMP + dUTP ⇌ ADP + dUDP in the cytosol. adenylate kinase (dUTP), encoded by 1233245.3.2376_17.peg.
- ATP + dUDP ⇌ ADP + dUTP in the cytosol. Nucleoside-Diphosphate Kinase (ATP:dUDP) (EC 2.7.4.6), encoded by C679_RS0100995. Rhea 28585; KEGG R02331; MetaNetX MNXR101938.
- AMP + UTP ⇌ ADP + UDP in the cytosol. Uridine triphosphate:AMP phosphotransferase (EC 2.7.4.10), encoded by 1233245.3.2376_17.peg. MetaNetX MNXR73615.
- Adenosine + phosphate ⇌ Adenine + alpha-D-Ribose 1-phosphate in the cytosol. Purine-Nucleoside Phosphorylase (Adenosine) (EC 2.4.2.1), encoded by C679_RS0104740 or C679_RS0107930. Rhea 27645; KEGG R01561; MetaNetX MNXR103343.
- phosphate + xanthosine ⇌ alpha-D-Ribose 1-phosphate + Xanthine in the cytosol. Purine-Nucleoside Phosphorylase (Xanthosine) (EC 2.4.2.-, 2.4.2.1), encoded by C679_RS0107930 or C679_RS0104740. Rhea 27641; KEGG R02297; MetaNetX MNXR103349.
- ADP + Reduced thioredoxin → dADP + H2O + Oxidized thioredoxin in the cytosol. Ribonucleoside-Diphosphate Reductase (ADP) (EC 1.17.4.1), encoded by C679_RS0103905 and C679_RS0103915 and C679_RS0103910. KEGG R02017; MetaNetX MNXR104060.
- GDP + Reduced thioredoxin → dGDP + H2O + Oxidized thioredoxin in the cytosol. Ribonucleoside-Diphosphate Reductase (GDP) (EC 1.17.4.1), encoded by C679_RS0103915 and C679_RS0103905 and C679_RS0103910. KEGG R02019; MetaNetX MNXR104062.
- AMP + dGTP ⇌ ADP + dGDP in the cytosol. adenylate kinase (dGTP), encoded by 1233245.3.2376_17.peg.
- ATP + dGMP ⇌ ADP + dGDP in the cytosol. Deoxyguanylate Kinase (dGMP:ATP) (EC 2.7.4.12, 2.7.4.13, 2.7.4.8), encoded by C679_RS0102960. Rhea 12700; KEGG R02090; MetaNetX MNXR97320.
- ATP + dGDP ⇌ ADP + dGTP in the cytosol. Nucleoside-Diphosphate Kinase (ATP:dGDP) (EC 2.7.4.6), encoded by C679_RS0100995. Rhea 27693; KEGG R01857; MetaNetX MNXR96118.
- Reduced thioredoxin + UDP → dUDP + H2O + Oxidized thioredoxin in the cytosol. Ribonucleoside-Diphosphate Reductase (UDP) (EC 1.17.4.1), encoded by C679_RS0103915 and C679_RS0103905 and C679_RS0103910. KEGG R02018; MetaNetX MNXR104066.
- ATP + Reduced thioredoxin → dATP + H2O + Oxidized thioredoxin in the cytosol. ribonucleoside-triphosphate reductase (ATP) (EC 1.17.4.2), encoded by C679_RS0105905 or C679_RS0106835. KEGG R02014; MetaNetX MNXR104070.
- GTP + Reduced thioredoxin → dGTP + H2O + Oxidized thioredoxin in the cytosol. ribonucleoside-triphosphate reductase (GTP) (EC 1.17.4.2), encoded by C679_RS0106835 or C679_RS0105905. KEGG R02020; MetaNetX MNXR104073.
- ATP + Thymidine → ADP + dTMP + H+ in the cytosol. Thymidine Kinase (ATP:Thymidine) (EC 2.7.1.145, 2.7.1.21), encoded by C679_RS0107475. KEGG R01567; MetaNetX MNXR104885.
- ATP + UMP → ADP + UDP in the cytosol. uridylate kinase (UMP) (EC 2.7.4.22), no gene assigned.
- H2O + xanthosine → D-ribose + Xanthine in the cytosol. Xanthosine hydrolase (EC 3.2.2.8), encoded by C679_RS0112090. MetaNetX MNXR70077.
- ATP + Deoxyguanosine → ADP + dGMP + H+ in the cytosol. ATP:Deoxyguanosine 5-Phosphotransferase (EC 2.7.1.113), encoded by (C679_RS0108970 or C679_RS0108975) and (C679_RS0108975 or C679_RS0108970). MetaNetX MNXR1527.
- L-aspartate + GTP + IMP → N6-(1,2-Dicarboxyethyl)-AMP + GDP + 2 H+ + phosphate in the cytosol. Adenylosuccinate Synthase (EC 6.3.4.4), encoded by 1233245.3.2237.peg. Rhea 15756; KEGG R01135; MetaNetX MNXR95495.
- Cytidine + ITP(3-) → CMP + H+ + IDP(3-) in the cytosol. ITPcytidine 5-phosphotransferase (EC 2.7.4.14), encoded by C679_RS0100935. MetaNetX MNXR73711.
- ATP + IDP(3-) ⇌ ADP + ITP(3-) in the cytosol. Nucleoside-Diphosphate Kinase (ATP:IDP) (EC 2.7.4.6), encoded by C679_RS0100995. Rhea 30350; KEGG R00722; MetaNetX MNXR101941.
- ATP + GMP ⇌ ADP + GDP in the cytosol. Guanylate Kinase (GMP:ATP) (EC 2.7.4.8), encoded by C679_RS0102960. Rhea 20783; KEGG R00332; MetaNetX MNXR100144.
- GMP + 2 H+ + NADPH → IMP + NADP+ + Ammonium in the cytosol. GMP Reductase (EC 1.7.1.7), encoded by 1233245.3.1920.peg. Rhea 17188; KEGG R01134; MetaNetX MNXR100382.
- H2O + IMP + NAD+ → H+ + NADH + Xanthosine 5-phosphate in the cytosol. IMP Dehydrogenase (EC 1.1.1.205), encoded by 1233245.3.2229_21.peg. Rhea 11711; KEGG R01130; MetaNetX MNXR100830.
- ATP + L-glutamine + H2O + Xanthosine 5-phosphate → AMP + L-glutamate + GMP + 2 H+ + Diphosphate in the cytosol. GMP Synthase (EC 6.3.5.2), encoded by 1233245.3.2230_17.peg. Rhea 11683; KEGG R01231; MetaNetX MNXR100384.